Folate biosynthesis in Lactobacillus delbrueckii
Subsystem of Lactobacillus delbrueckii ZN7a-9 (Tjmoutinho/Lactobacillus), a genome-scale metabolic model of Lactobacillus delbrueckii. It holds 4 reactions and 2 genes.
The model file names no subsystems; reactions are grouped by the subsystem or pathway that their identifiers have in BiGG, VMH, KEGG or MetaCyc, so a group may be only a fragment of its pathway.

1. 2-amino-4-hydroxy-6-hydroxymethyl-7,8-dihydropteridine-diphosphate:4-aminobenzoate 2-amino-4-hydroxydihydropteridine-6-methenyltransferase (rxn02201_c), EC 2.5.1.15
   ABEE + 2-Amino-4-hydroxy-6-hydroxymethyl-7-8-dihydropteridinediphosphate → PPi + H+ + Dihydropteroate  (cytosol)
   Genes: 1217420_._3_._peg_._1369

2. 2-amino-4-hydroxy-6-hydroxymethyl-7,8-dihydropteridine:4-aminobenzoate 2-amino-4-hydroxydihydropteridine-6-methenyltransferase (rxn02200_c), EC 2.5.1.15
   ABEE + 6-hydroxymethyl dihydropterin ⇌ H2O + Dihydropteroate  (cytosol)
   Genes: 1217420_._3_._peg_._1369

3. 7,8-dihydropteroate:L-glutamate ligase (ADP-forming) (rxn01603_c), EC 6.3.2.12, 6.3.2.17
   ATP + L-Glutamate + Dihydropteroate → ADP + Phosphate + H+ + Dihydrofolate  (cytosol)
   Genes: 1217420_._3_._peg_._963 and 1217420_._3_._peg_._963

4. Tetrahydrofolate:L-glutamate gamma-ligase (ADP-forming) (rxn00689_c), EC 6.3.2.17
   ATP + L-Glutamate + Tetrahydrofolate → ADP + Phosphate + H+ + THF-L-glutamate  (cytosol)
   Genes: 1217420_._3_._peg_._963 and 1217420_._3_._peg_._963

Genes: 1217420_._3_._peg_._1369, 1217420_._3_._peg_._963